KBase model GCF_000023885.1: genome-scale metabolic model of Slackia heliotrinireducens DSM 20476

The model has 962 reactions, 949 metabolites and 602 genes. Metabolites by compartment: cytosol 868, extracellular space 81.
The model file names no subsystems; reactions are grouped by the subsystem or pathway that their identifiers have in BiGG, VMH, KEGG or MetaCyc, so a group may be only a fragment of its pathway.

Subsystems (reactions, genes):
- Reactions with no subsystem: 226, 160
- Glycerophospholipid metabolism: 89, 13
- Exchange and demand reactions: 83, 0
- Transport: 49, 41
- Purine metabolism: 42, 31
- Porphyrin and chlorophyll metabolism: 29, 22
- Pyrimidine metabolism: 25, 23
- Transport, Inner Membrane: 22, 20
- Fatty acid biosynthesis: 20, 12
- Glycine, serine and threonine metabolism: 17, 16
- Arginine and proline metabolism: 16, 14
- Phenylalanine, tyrosine and tryptophan biosynthesis: 16, 13
- Oxidative Phosphorylation: 15, 47
- Glycolysis / Gluconeogenesis: 14, 15
- Cysteine and methionine metabolism: 13, 14
- Terpenoid backbone biosynthesis: 13, 12
- Ubiquinone and other terpenoid-quinone biosynthesis: 12, 12
- Pantothenate and CoA biosynthesis: 11, 7
- Histidine metabolism: 11, 11
- Nicotinate and nicotinamide metabolism: 11, 9
- Folate biosynthesis: 10, 6
- Riboflavin metabolism: 9, 5
- Alanine, aspartate and glutamate metabolism: 9, 16
- Amino sugar and nucleotide sugar metabolism: 9, 10
- Inorganic Ion Transport and Metabolism: 8, 15
- One carbon pool by folate: 8, 8
- Peptidoglycan biosynthesis: 7, 4
- Citrate cycle (TCA cycle): 7, 7
- Lysine biosynthesis: 7, 5
- Vitamin B6 metabolism: 7, 4
- Starch and sucrose metabolism: 7, 3
- Pyruvate metabolism: 7, 9
- Fatty acid elongation: 6, 1
- Valine, leucine and isoleucine degradation: 6, 2
- Galactose metabolism: 6, 6
- Propanoate metabolism: 6, 6
- Cofactor and Prosthetic Group Biosynthesis: 5, 4
- Glyoxylate and dicarboxylate metabolism: 5, 27
- Pentose phosphate pathway: 5, 6
- Thiamine metabolism: 5, 2
- Glycerolipid metabolism: 4, 5
- Streptomycin biosynthesis: 4, 4
- Benzoate degradation: 3, 4
- Transport, extracellular: 3, 3
- Methane metabolism: 3, 5
- D-Glutamine and D-glutamate metabolism: 3, 3
- Glutathione metabolism: 3, 4
- beta-Alanine metabolism: 3, 1
- Alternate Carbon Metabolism: 2, 2
- Valine, leucine and isoleucine biosynthesis: 2, 1
- Taurine and hypotaurine metabolism: 2, 4
- Transport, Vacuolar: 2, 1
- superpathway of chorismate metabolism: 2, 2
- Lysine degradation: 2, 2
- Nitrogen metabolism: 2, 3
- Citric Acid Cycle: 2, 17
- Butanoate metabolism: 2, 6
- Phenylalanine metabolism: 2, 5
- adenosylcobalamin biosynthesis II (aerobic): 2, 1
- D-Alanine metabolism: 2, 1
- aerobic respiration I (cytochrome c): 2, 18
- long-chain fatty acid activation: 2, 5
- Valine, leucine, and isoleucine metabolism: 2, 1
- Pentose and glucuronate interconversions: 1, 1
- (aminomethyl)phosphonate degradation: 1, 1
- Cysteine Metabolism: 1, 2
- Purine and Pyrimidine Biosynthesis: 1, 2
- Fatty Acid Degradation: 1, 1
- Fructose and mannose metabolism: 1, 1
- Teichoic acid biosynthesis: 1, 1
- superpathway of phospholipid biosynthesis I (bacteria): 1, 2
- Peptidoglycan Metabolism: 1, 1
- Lipoic acid metabolism: 1, 1
- rubber biosynthesis: 1, 1
- ATP biosynthesis: 1, 5
- ophiobolin F biosynthesis: 1, 1
- enterobacterial common antigen biosynthesis: 1, 1
- Quinone Biosynthesis: 1, 1
- Selenocompound metabolism: 1, 1
- Carbon fixation in photosynthetic organisms: 1, 2
- Central Metabolism: 1, 3
- Carbon fixation pathways in prokaryotes: 1, 17
- Channel-type facilitator: 1, 4
- Nucleotide Metabolism: 1, 1
- arsenic detoxification (mammals): 1, 1
- superpathway of histidine, purine, and pyrimidine biosynthesis: 1, 2
- Transport, Outer Membrane Porin: 1, 1
- Fatty acid activation: 1, 5
- L-lysine biosynthesis I: 1, 0
- Toluene degradation: 1, 0
- L-leucine degradation I: 1, 0
- Fatty acid synthesis: 1, 0
- Threonine and Lysine Metabolism: 1, 0
- superpathway of branched chain amino acid biosynthesis: 1, 0
- trehalose biosynthesis I: 1, 0
- poly(ribitol phosphate) wall teichoic acid biosynthesis I (B. subtilis): 1, 0

Biomass reaction GramPositiveBiomass auto biomass: 41.2914 ATP + 0.00793966 NAD + 0.00793966 NADP + 0.00793966 CoA + 0.00793966 FAD + 0.00793966 Pyridoxal phosphate + 0.00793966 S-Adenosyl-L-methionine + 0.261005 L-Glutamate + 0.00793966 Heme + 0.00793966 Mn2+ + 0.409331 Glycine + 0.00793966 Zn2+ + 0.267561 L-Alanine + 0.0424026 GTP + 0.323695 L-Lysine + 0.148326 L-Aspartate + 0.00793966 GSH + 0.00793966 Sulfate + 0.193398 L-Arginine + 0.0261242 CTP + 0.261005 L-Glutamine + 0.216753 L-Serine + 0.00793966 TPP + 0.00793966 Cu2+ + 0.113498 L-Methionine + 0.0282247 UTP + 0.00793966 Ca2+ + 0.0544956 L-Tryptophan + 0.176189 L-Phenylalanine + 41.257 H+ + 0.11104 L-Tyrosine + 0.056954 L-Cysteine + 0.00793966 Tetrahydrofolate + 0.00793966 Cl- + 0.34746 L-Leucine + 0.0106945 dATP + 0.00793966 Putrescine + 0.0819482 L-Histidine + 0.161028 L-Proline + 0.148326 L-Asparagine + 0.00793966 Co2+ + 0.307716 L-Valine + 0.186842 L-Threonine + 0.00793966 Calomide + 0.00793966 10-Formyltetrahydrofolate + 0.00793966 K+ + 0.00793966 Riboflavin + 0.0161761 dGTP + 0.00793966 Mg + 0.00793966 Spermidine + 0.270429 L-Isoleucine + 0.00793966 5-Methyltetrahydrofolate + 0.0161761 dCTP + 0.0106945 TTP + 0.00793966 Siroheme + 0.00180606 Bactoprenyl diphosphate + 0.00793966 Fe2+ + 0.00793966 fe3 + 0.00180606 tcam + 0.00793966 ACP + 0.00793966 2-Demethylmenaquinone 8 + 0.00793966 Menaquinone 8 + 0.00858713 phosphatidylethanolamine dioctadecanoyl + 0.00858713 Phosphatidylglycerol dioctadecanoyl + 0.00793966 Ubiquinone-8 + 0.00180606 Peptidoglycan polymer (n subunits) + 0.00180606 glycerol teichoic acid (n=45), linked, unsubstituted + 0.00180606 glycerol teichoic acid (n=45), linked, D-ala substituted + 0.00180606 glycerol teichoic acid (n=45), linked, glucose substituted + 0.00858713 Diisoheptadecanoylphosphatidylethanolamine + 0.00858713 Dianteisoheptadecanoylphosphatidylethanolamine + 0.00858713 Diisoheptadecanoylphosphatidylglycerol + 0.00858713 Dianteisoheptadecanoylphosphatidylglycerol + 0.00180606 Stearoyllipoteichoic acid (n=24), linked, unsubstituted + 0.00180606 Isoheptadecanoyllipoteichoic acid (n=24), linked, unsubstituted + 0.00180606 Anteisoheptadecanoyllipoteichoic acid (n=24), linked, unsubstituted + 0.00180606 Stearoyllipoteichoic acid (n=24), linked, glucose substituted + 0.00180606 Isoheptadecanoyllipoteichoic acid (n=24), linked, glucose substituted + 0.00180606 Anteisoheptadecanoyllipoteichoic acid (n=24), linked, glucose substituted + 0.00180606 Stearoyllipoteichoic acid (n=24), linked, N-acetyl-D-glucosamine + 0.00180606 Isoheptadecanoyllipoteichoic acid (n=24), linked, N-acetyl-D-glucosamine + 0.00180606 Anteisoheptadecanoyllipoteichoic acid (n=24), linked, N-acetyl-D-glucosamine + 0.00180606 Stearoyllipoteichoic acid (n=24), linked, D-alanine substituted + 0.00180606 Isoheptadecanoyllipoteichoic acid (n=24), linked, D-alanine substituted + 0.00180606 Anteisoheptadecanoyllipoteichoic acid (n=24), linked, D-alanine substituted + 0.00858713 Stearoylcardiolipin (B. subtilis) + 0.00858713 Isoheptadecanoylcardiolipin (B. subtilis) + 0.00858713 Anteisoheptadecanoylcardiolipin (B. subtilis) + Protein biosynthesis + DNA replication + RNA transcription => 45.354 H2O + 41.257 ADP + 41.2491 Phosphate + 0.184887 PPi + 0.00793966 Dimethylbenzimidazole + 0.00793966 Cobinamide + Biomass + 0.00793966 apo-ACP + 0.00722423 Peptidoglycan polymer (n-1 subunits)